One subsystem of AGORA2 Enterobacter cloacae subsp cloacae 08XA1, a genome-scale metabolic model of Enterobacter cloacae subsp cloacae 08XA1, version 2.01: 83 reactions and 68 genes.

1. 2,3-Cyclic UMP 3-nucleotidohydrolase, EC 3.1.4.16
   2,3-cyclic UMP(1-) + H2O -> 3-UMP(2-) + H+  (cytosol)
   Genes: WP_017383935.1 or A965_RS0114535
   MetaNetX MNXR34

2. 2,3-Cyclic CMP 3-nucleotidohydrolase, EC 3.1.4.16
   2,3-Cyclic CMP + H2O -> 3-cmp + H+  (cytosol)
   Genes: WP_017383935.1 or A965_RS0114535
   MetaNetX MNXR35

3. 2,3-Cyclic AMP 3-nucleotidohydrolase, EC 3.1.4.16
   2,3-Cyclic AMP + H2O -> 3-AMP(2-) + H+  (cytosol)
   Genes: WP_017383935.1 or A965_RS0114535
   MetaNetX MNXR36

4. 2,3-Cyclic GMP 3-nucleotidohydrolase, EC 3.1.4.16
   2,3-Cyclic GMP + H2O -> 3-GMP + H+  (cytosol)
   Genes: A965_RS0114535 or WP_017383935.1
   MetaNetX MNXR37

5. Adenylate Kinase, EC 2.7.4.3
   AMP + ATP <-> 2 ADP  (cytosol)
   Genes: 1203195.3.1539_17.peg
   Rhea 12976; KEGG R00127; MetaNetX MNXR95450

6. adenylate kinase (Inorganic triphosphate), EC 2.7.4.3
   AMP + triphosphate(5-) <-> ADP + Diphosphate  (cytosol)
   Genes: WP_017382283.1 or adk or A965_RS0107975
   MetaNetX MNXR480

7. Adentylate Kinase (GTP), EC 2.7.4.10, 2.7.4.4
   AMP + GTP <-> ADP + GDP  (cytosol)
   Genes: 1203195.3.1539_17.peg
   MetaNetX MNXR95452

8. Adenylate Cyclase, EC 4.6.1.1
   ATP -> 3,5-cyclic AMP(1-) + Diphosphate  (cytosol)
   Genes: (WP_017383591.1 or A965_RS0111225 or A965_RS0115510) or (A965_RS0115510 or WP_017383591.1 or A965_RS0111225)
   Rhea 15392; KEGG R00089; MetaNetX MNXR95444

9. 3, 5-Cyclic-Nucleotide Phosphodiesterase, EC 3.1.4.17, 3.1.4.53
   3,5-cyclic AMP(1-) + H2O -> AMP + H+  (cytosol)
   Genes: A965_RS0115590
   Rhea 25280; KEGG R00191; MetaNetX MNXR95886

10. ADPribose Diphosphatase, EC 3.6.1.13
   ADPribose + H2O -> AMP + 2 H+ + alpha-D-Ribose 5-phosphate  (cytosol)
   Genes: A965_RS0100795 or WP_050555707.1 or A965_RS0115580
   MetaNetX MNXR95480

11. AMP nucleosidase, EC 3.2.2.4
   AMP + H2O -> Adenine + alpha-D-Ribose 5-phosphate  (cytosol)
   Genes: WP_015572404.1 or A965_RS0108670
   MetaNetX MNXR68363

12. Purine-Nucleoside Phosphorylase (Adenosine), EC 2.4.2.1
   Adenosine + phosphate <-> Adenine + alpha-D-Ribose 1-phosphate  (cytosol)
   Genes: A965_RS0113700 or WP_003856538.1
   Rhea 27645; KEGG R01561; MetaNetX MNXR103343

13. Purine-Nucleoside Phosphorylase (Xanthosine), EC 2.4.2.-, 2.4.2.1
   phosphate + xanthosine <-> alpha-D-Ribose 1-phosphate + Xanthine  (cytosol)
   Genes: A965_RS0113700 or WP_003856538.1
   Rhea 27641; KEGG R02297; MetaNetX MNXR103349

14. Ap4A hydrolase, EC 3.6.1.41
   P(1),P(4)-bis(5-adenosyl) tetraphosphate(4-) + H2O -> 2 ADP + 2 H+  (cytosol)
   Genes: A965_RS0113435
   MetaNetX MNXR734

15. 3, 5-Bisphosphate Nucleotidase, EC 3.1.3.7, 3.1.3.97
   H2O + adenosine 3,5-bismonophosphate(4-) -> AMP + phosphate  (cytosol)
   Genes: A965_RS0114530
   Rhea 10043; KEGG R00188; MetaNetX MNXR96321

16. 3,5-Cyclic-nucleotide 5-nucleotidohydrolase
   3,5-Cyclic nucleotide + H2O <-> Nucleoside 5-phosphate  (cytosol)
   Genes: A965_RS0115590

17. ATPcytidine 5-Phosphotransferase, EC 2.7.1.213, 2.7.1.48
   ATP + Cytidine -> ADP + CMP + H+  (cytosol)
   Genes: A965_RS0108380 or WP_000130320.1 or (A965_RS0107680 or WP_026080603.1)
   Rhea 24677; KEGG R00513; MetaNetX MNXR97041

18. cytidine kinase (GTP), EC 2.7.1.213, 2.7.1.48
   Cytidine + GTP -> CMP + GDP + H+  (cytosol)
   Genes: A965_RS0108380 or WP_000130320.1 or (A965_RS0107680 or WP_026080603.1)
   Rhea 28165; KEGG R00517; MetaNetX MNXR97042

19. Cytidylate Kinase (CMP), EC 2.7.4.14, 2.7.4.25
   ATP + CMP <-> ADP + CDP  (cytosol)
   Genes: WP_015570968.1 or A965_RS0122210
   Rhea 11603; KEGG R00512; MetaNetX MNXR97047

20. adenylate kinase (CTP)
   AMP + CTP <-> ADP + CDP  (cytosol)
   Genes: 1203195.3.1539_17.peg

21. Nucleoside-Diphosphate Kinase (ATP:CDP), EC 2.7.4.6
   ATP + CDP <-> ADP + CTP  (cytosol)
   Genes: A965_RS0110545 or ndk
   Rhea 25240; KEGG R00570; MetaNetX MNXR101936

22. dCTP deaminase, EC 3.5.4.13
   CTP + H2O + H+ -> Ammonium + UTP  (cytosol)
   Genes: A965_RS0108385
   MetaNetX MNXR82167

23. CTP Synthase (NH3), EC 6.3.4.2
   ATP + Ammonium + UTP -> ADP + CTP + 2 H+ + phosphate  (cytosol)
   Genes: (A965_RS0105020 or A965_RS0121110) or (A965_RS0104195 or WP_015571974.1)
   Rhea 16600; KEGG R00571; MetaNetX MNXR96944

24. ribonucleoside-triphosphate reductase (CTP), EC 1.17.4.2
   CTP + Reduced thioredoxin -> dCTP + H2O + Oxidized thioredoxin  (cytosol)
   Genes: A965_RS0114345
   KEGG R02022; MetaNetX MNXR104076

25. adenylate kinase (dCTP)
   AMP + dCTP <-> ADP + dCDP  (cytosol)
   Genes: 1203195.3.1539_17.peg

26. Cytidylate Kinase (dCMP), EC 2.7.4.13, 2.7.4.14, 2.7.4.25
   ATP + dCMP <-> ADP + dCDP  (cytosol)
   Genes: A965_RS0122210 or WP_015570968.1
   Rhea 25097; KEGG R01665; MetaNetX MNXR97053

27. Nucleoside-Diphosphate Kinase (ATP:dCDP), EC 2.7.4.6
   ATP + dCDP <-> ADP + dCTP  (cytosol)
   Genes: A965_RS0110545 or ndk
   Rhea 27681; KEGG R02326; MetaNetX MNXR101939

28. dCTP deaminase, EC 3.5.4.13
   dCTP + H2O + H+ -> dUTP + Ammonium  (cytosol)
   Genes: A965_RS0108385
   Rhea 22683; KEGG R02325; MetaNetX MNXR97201

29. adenylate kinase (dUTP)
   AMP + dUTP <-> ADP + dUDP  (cytosol)
   Genes: 1203195.3.1539_17.peg

30. Nucleoside-Diphosphate Kinase (ATP:dUDP), EC 2.7.4.6
   ATP + dUDP <-> ADP + dUTP  (cytosol)
   Genes: A965_RS0110545 or ndk
   Rhea 28585; KEGG R02331; MetaNetX MNXR101938

31. ATP:dUMP Phosphotransferase, EC 3.2.1.18
   ATP + dUMP <-> ADP + dUDP  (cytosol)
   Genes: (A965_RS0111585 or A965_RS0103175 or WP_006177710.1) or WP_015570821.1
   MetaNetX MNXR70065

32. UTPcytidine 5-phosphotransferase, EC 2.7.1.48
   Cytidine + UTP -> CMP + H+ + UDP  (cytosol)
   Genes: A965_RS0108380 or WP_000130320.1 or (WP_026080603.1 or A965_RS0107680)
   MetaNetX MNXR73672

33. Nucleoside-Diphosphate Kinase (ATP:UDP), EC 2.7.4.6
   ATP + UDP <-> ADP + UTP  (cytosol)
   Genes: 1203195.3.2038_16.peg
   Rhea 25101; KEGG R00156; MetaNetX MNXR101935

34. ribonucleoside-triphosphate reductase (UTP), EC 1.17.4.2
   Reduced thioredoxin + UTP -> dUTP + H2O + Oxidized thioredoxin  (cytosol)
   Genes: A965_RS0114345
   KEGG R02023; MetaNetX MNXR104079

35. Uridine triphosphate:AMP phosphotransferase, EC 2.7.4.10
   AMP + UTP <-> ADP + UDP  (cytosol)
   Genes: 1203195.3.1539_17.peg
   MetaNetX MNXR73615

36. Ribonucleoside-Diphosphate Reductase (CDP), EC 1.17.4.1
   CDP + Reduced thioredoxin -> dCDP + H2O + Oxidized thioredoxin  (cytosol)
   Genes: A965_RS0109515 or (A965_RS0104540 and A965_RS0104535 and A965_RS0104530) or A965_RS0109510
   KEGG R02024; MetaNetX MNXR104064

37. Deoxyguanylate Kinase (dGMP:ATP), EC 2.7.4.12, 2.7.4.13, 2.7.4.8
   ATP + dGMP <-> ADP + dGDP  (cytosol)
   Genes: (A965_RS0111585 or A965_RS0103175 or WP_006177710.1) or (A965_RS0111585 or WP_006177710.1 or A965_RS0103175)
   Rhea 12700; KEGG R02090; MetaNetX MNXR97320

38. adenylate kinase (dGTP)
   AMP + dGTP <-> ADP + dGDP  (cytosol)
   Genes: 1203195.3.1539_17.peg

39. Nucleoside-Diphosphate Kinase (ATP:dGDP), EC 2.7.4.6
   ATP + dGDP <-> ADP + dGTP  (cytosol)
   Genes: A965_RS0110545 or ndk
   Rhea 27693; KEGG R01857; MetaNetX MNXR96118

40. Deoxyuridine Kinase (ATP:Deoxyuridine), EC 2.7.1.145, 2.7.1.21
   ATP + Deoxyuridine -> ADP + dUMP + H+  (cytosol)
   Genes: (WP_026080678.1 or A965_RS0117635) or WP_015571713.1
   Rhea 28209; KEGG R02099; MetaNetX MNXR97817

41. Thymidylate Synthase, EC 2.1.1.45
   dUMP + 5,10-Methylenetetrahydrofolate -> 7,8-Dihydrofolate + dTMP  (cytosol)
   Genes: 1203195.3.1007_20.peg
   KEGG R02101; MetaNetX MNXR104889

42. DTMP Kinase, EC 2.7.4.12, 2.7.4.13, 2.7.4.9
   ATP + dTMP -> ADP + dTDP  (cytosol)
   Genes: A965_RS0121350 or WP_015570821.1
   Rhea 13520; KEGG R02094; MetaNetX MNXR97804

43. adenylate kinase (dTTP)
   AMP + dTTP <-> ADP + dTDP  (cytosol)
   Genes: 1203195.3.1539_17.peg

44. Nucleoside-Diphosphate Kinase (ATP:dTDP), EC 2.7.4.6
   ATP + dTDP <-> ADP + dTTP  (cytosol)
   Genes: A965_RS0110545 or ndk
   Rhea 27685; KEGG R02093; MetaNetX MNXR101937

45. Deoxyuridine Phosphorylase, EC 2.4.2.1, 2.4.2.2, 2.4.2.3, 2.4.2.4
   Deoxyuridine + phosphate <-> 2-Deoxy-D-ribose 1-phosphate + uracil  (cytosol)
   Genes: A965_RS0113700 or WP_003856538.1
   Rhea 22827; KEGG R02484; MetaNetX MNXR97818

46. guanosine-5-triphosphate,3-diphosphate diphosphatase, EC 3.6.1.40
   Guanosine 3-diphosphate 5-triphosphate + H2O -> H+ + phosphate + Guanosine 3,5-bis(diphosphate)  (cytosol)
   Genes: WP_017383602.1 or A965_RS0111345
   MetaNetX MNXR69191

47. guanosine-3,5-bis(diphosphate) 3-diphosphatase, EC 3.1.7.2
   H2O + Guanosine 3,5-bis(diphosphate) -> GDP + Diphosphate  (cytosol)
   Genes: A965_RS0111595 or A965_RS0105030
   MetaNetX MNXR69771

48. Inosine hydrolase, EC 3.2.2.8
   H2O + Inosine -> Hypoxanthine + D-ribose  (cytosol)
   Genes: A965_RS0101700 or WP_003860879.1
   MetaNetX MNXR69281

49. Nucleoside-Diphosphate Kinase (ATP:GDP), EC 2.7.4.6
   ATP + GDP <-> ADP + GTP  (cytosol)
   Genes: A965_RS0110545 or ndk
   Rhea 27689; KEGG R00330; MetaNetX MNXR96119

50. Nucleoside-Diphosphate Kinase (ATP:DIDP), EC 2.7.4.6
   ATP + dIDP <-> ADP + dITP(4-)  (cytosol)
   Genes: ndk
   Rhea 30942; KEGG R03530; MetaNetX MNXR101934

51. ATP:nucleoside-phosphate phosphotransferase
   ATP + Nucleoside phosphate <-> ADP + Nucleoside diphosphate  (cytosol)
   Genes: WP_006177710.1 or A965_RS0103175 or A965_RS0111585

52. 5-Nucleotidase (dAMP), EC 3.1.3.5, 3.1.3.89
   dAMP(2-) + H2O -> 2-deoxyadenosine + phosphate  (cytosol)
   Genes: A965_RS0108000
   Rhea 29374; KEGG R02088; MetaNetX MNXR102036

53. Deoxyadenosine Deaminase, EC 3.5.4.4
   2-deoxyadenosine + H2O + H+ -> Deoxyinosine + Ammonium  (cytosol)
   Genes: A965_RS0120225 or WP_015570661.1
   Rhea 28193; KEGG R02556; MetaNetX MNXR97076

54. 5-Nucleotidase (AMP), EC 3.1.3.5
   AMP + H2O -> Adenosine + phosphate  (cytosol)
   Genes: A965_RS0108000
   Rhea 29378; KEGG R00183; MetaNetX MNXR102037

55. Adenosine Kinase, EC 2.7.1.20, 2.7.1.74
   Adenosine + ATP -> ADP + AMP + H+  (cytosol)
   Genes: A965_RS0113180 or WP_017383778.1
   Rhea 20827; KEGG R00185; MetaNetX MNXR95456

56. 5-Nucleotidase (dGMP), EC 3.1.3.5, 3.1.3.89
   dGMP + H2O -> Deoxyguanosine + phosphate  (cytosol)
   Genes: A965_RS0108000
   Rhea 29382; KEGG R01968; MetaNetX MNXR102038

57. 3, 5-Cyclic-Nucleotide Phosphodiesterase, EC 3.1.4.17, 3.1.4.35
   3,5-cyclic GMP(1-) + H2O -> GMP + H+  (cytosol)
   Genes: A965_RS0115590
   Rhea 16960; KEGG R01234; MetaNetX MNXR100078

58. Guanylate Kinase (GMP:ATP), EC 2.7.4.8
   ATP + GMP <-> ADP + GDP  (cytosol)
   Genes: (WP_006177710.1 or A965_RS0103175 or A965_RS0111585) or (WP_006177710.1 or A965_RS0103175 or A965_RS0111585)
   Rhea 20783; KEGG R00332; MetaNetX MNXR100144

59. guanylate kinase (GMPdATP), EC 2.7.4.8
   dATP + GMP <-> dADP + GDP  (cytosol)
   Genes: A965_RS0111585 or WP_006177710.1 or A965_RS0103175
   MetaNetX MNXR69139

60. adenylate kinase (dATP)
   AMP + dATP <-> ADP + dADP  (cytosol)
   Genes: 1203195.3.1539_17.peg

61. Nucleoside-Diphosphate Kinase (ATP:dADP), EC 2.7.4.6
   ATP + dADP <-> ADP + dATP  (cytosol)
   Genes: A965_RS0110545 or ndk
   Rhea 27677; KEGG R01137; MetaNetX MNXR101940

62. ATP:AMP Phosphotransferase Ec:2.7.4.11
   ATP + dAMP(2-) <-> ADP + dADP  (cytosol)
   Genes: A965_RS0107975 or adk or WP_017382283.1
   MetaNetX MNXR68634

63. GMP Reductase, EC 1.7.1.7
   GMP + 2 H+ + NADPH -> IMP + NADP+ + Ammonium  (cytosol)
   Genes: 1203195.3.2544.peg
   Rhea 17188; KEGG R01134; MetaNetX MNXR100382

64. Adenylosuccinate Synthase, EC 6.3.4.4
   L-aspartate + GTP + IMP -> N6-(1,2-Dicarboxyethyl)-AMP + GDP + 2 H+ + phosphate  (cytosol)
   Genes: 1203195.3.2851.peg
   Rhea 15756; KEGG R01135; MetaNetX MNXR95495

65. IMP Dehydrogenase, EC 1.1.1.205
   H2O + IMP + NAD+ -> H+ + NADH + Xanthosine 5-phosphate  (cytosol)
   Genes: 1203195.3.2023_19.peg
   Rhea 11711; KEGG R01130; MetaNetX MNXR100830

66. GMP Synthase, EC 6.3.5.2
   ATP + L-glutamine + H2O + Xanthosine 5-phosphate -> AMP + L-glutamate + GMP + 2 H+ + Diphosphate  (cytosol)
   Genes: 1203195.3.2024_17.peg
   Rhea 11683; KEGG R01231; MetaNetX MNXR100384

67. 5-Nucleotidase (GMP), EC 3.1.3.5
   GMP + H2O -> Guanosine + phosphate  (cytosol)
   Genes: A965_RS0108000
   Rhea 27717; KEGG R01227; MetaNetX MNXR100381

68. Guanosine ribohydrolase, EC 3.2.2.1
   Guanosine + H2O -> Guanine + D-ribose  (cytosol)
   Genes: A965_RS0101700
   MetaNetX MNXR69180

69. guanosine kinase, EC 2.7.1.73
   ATP + Guanosine -> ADP + GMP + H+  (cytosol)
   Genes: A965_RS0107985
   MetaNetX MNXR2817

70. Guanosine Aminohydrolase, EC 3.5.4.15
   Guanosine + H2O + H+ <-> Ammonium + xanthosine  (cytosol)
   Genes: A965_RS0108570
   KEGG R02145; MetaNetX MNXR105466

71. Xanthosine hydrolase, EC 3.2.2.8
   H2O + xanthosine -> D-ribose + Xanthine  (cytosol)
   Genes: A965_RS0101700
   MetaNetX MNXR70077

72. 5-Nucleotidase (XMP), EC 3.1.3.5
   H2O + Xanthosine 5-phosphate -> phosphate + xanthosine  (cytosol)
   Genes: A965_RS0108000
   Rhea 28533; KEGG R02719; MetaNetX MNXR102029

73. Ribonucleoside-Diphosphate Reductase (ADP), EC 1.17.4.1
   ADP + Reduced thioredoxin -> dADP + H2O + Oxidized thioredoxin  (cytosol)
   Genes: A965_RS0109515 or (A965_RS0104535 and A965_RS0104540 and A965_RS0104530) or A965_RS0109510
   KEGG R02017; MetaNetX MNXR104060

74. Ribonucleoside-Diphosphate Reductase (GDP), EC 1.17.4.1
   GDP + Reduced thioredoxin -> dGDP + H2O + Oxidized thioredoxin  (cytosol)
   Genes: A965_RS0109515 or (A965_RS0104540 and A965_RS0104535 and A965_RS0104530) or A965_RS0109510
   KEGG R02019; MetaNetX MNXR104062

75. Ribonucleoside-Diphosphate Reductase (UDP), EC 1.17.4.1
   Reduced thioredoxin + UDP -> dUDP + H2O + Oxidized thioredoxin  (cytosol)
   Genes: A965_RS0109515 or (A965_RS0104535 and A965_RS0104530 and A965_RS0104540) or A965_RS0109510
   KEGG R02018; MetaNetX MNXR104066

76. ribonucleoside-triphosphate reductase (ATP), EC 1.17.4.2
   ATP + Reduced thioredoxin -> dATP + H2O + Oxidized thioredoxin  (cytosol)
   Genes: A965_RS0114345
   KEGG R02014; MetaNetX MNXR104070

77. ribonucleoside-triphosphate reductase (GTP), EC 1.17.4.2
   GTP + Reduced thioredoxin -> dGTP + H2O + Oxidized thioredoxin  (cytosol)
   Genes: A965_RS0114345
   KEGG R02020; MetaNetX MNXR104073

78. Sulfate Adenylyltransferase, EC 2.7.7.4
   ATP + H+ + sulfate -> 5-adenylyl sulfate(2-) + Diphosphate  (cytosol)
   Genes: 1203195.3.954_9.peg or 1203195.3.955_10.peg
   KEGG R00529; MetaNetX MNXR104240

79. Adenylyl-Sulfate Kinase, EC 2.7.1.25
   5-adenylyl sulfate(2-) + ATP -> ADP + H+ + Phosphoadenosine phosphosulfate  (cytosol)
   Genes: 1203195.3.953.peg
   Rhea 24155; KEGG R00509; MetaNetX MNXR95159

80. Thymidine Kinase (ATP:Thymidine), EC 2.7.1.145, 2.7.1.21
   ATP + Thymidine -> ADP + dTMP + H+  (cytosol)
   Genes: (WP_026080678.1 or A965_RS0117635) or WP_015571713.1
   KEGG R01567; MetaNetX MNXR104885

81. UMP Kinase, EC 2.7.4.14, 2.7.4.22, 2.7.4.4
   ATP + UMP <-> ADP + UDP  (cytosol)
   Genes: (A965_RS0107975 or adk or WP_017382283.1) or (A965_RS0111585 or WP_006177710.1 or A965_RS0103175)
   KEGG R00158; MetaNetX MNXR105118

82. ITPcytidine 5-phosphotransferase, EC 2.7.4.14
   Cytidine + ITP(3-) -> CMP + H+ + IDP(3-)  (cytosol)
   Genes: (A965_RS0122210 or WP_015570968.1) or (WP_026080603.1 or A965_RS0107680)
   MetaNetX MNXR73711

83. Nucleoside-Diphosphate Kinase (ATP:IDP), EC 2.7.4.6
   ATP + IDP(3-) <-> ADP + ITP(3-)  (cytosol)
   Genes: A965_RS0110545 or ndk
   Rhea 30350; KEGG R00722; MetaNetX MNXR101941

Subsystem: Nucleotide interconversion